Primary bile acid biosynthesis in Lactobacillus johnsonii
Subsystem of Lactobacillus johnsonii strain LJ0 (Tjmoutinho/Lactobacillus), a genome-scale metabolic model of Lactobacillus johnsonii. It holds 6 reactions and 2 genes.
The model file names no subsystems; reactions are grouped by the subsystem or pathway that their identifiers have in BiGG, VMH, KEGG or MetaCyc, so a group may be only a fragment of its pathway.

1. chenodeoxycholoyltaurine amidohydrolase (rxn02796_c), EC 3.5.1.24, 3.5.1.74
   H2O + Taurochenodeoxycholate <=> Taurine + Chenodiol  (cytosol)
   Genes: 33959_._304_._peg_._682

2. Taurocholate amidohydrolase (rxn02015_c), EC 3.5.1.24
   H2O + Taurocholate <=> Taurine + Cholate  (cytosol)
   Genes: 33959_._304_._peg_._682

3. Glycocholate amidohydrolase (rxn04068_c), EC 3.5.1.24
   H2O + Glycocholate <=> Glycine + Cholate  (cytosol)
   Genes: 33959_._304_._peg_._682

4. Glycochenodeoxycholate amidohydrolase (rxn02795_c), EC 3.5.1.24
   H2O + Glycochenodeoxycholate <=> Glycine + Chenodiol  (cytosol)
   Genes: 33959_._304_._peg_._682

5. 3alpha,7alpha,12alpha-trihydroxy-5beta-cholanoyl-CoA:propanoyl-CoA C-acyltransferase (rxn02639_c), EC 2.3.1.176
   Propionyl-CoA + Choloyl-CoA <=> CoA + 3alpha,7alpha,12alpha-Trihydroxy-5beta-24-oxocholestanoyl-CoA  (cytosol)
   Genes: 33959_._304_._peg_._1298

6. Propanoyl-CoA:acetyl-CoA C-acyltransferase (rxn14138_c), EC 2.3.1.176
   Propionyl-CoA + Chenodeoxycholoyl-CoA <=> CoA + 3alpha,7alpha-Dihydroxy-5beta-24-oxocholestanoyl-CoA  (cytosol)
   Genes: 33959_._304_._peg_._1298